GFM_MEintmetabat3864_SEED_model (celawson87/reverseEcology): Transport
Organism: an organism or community that the file does not name
49 reactions and 29 genes.
The model file names no subsystems; reactions are grouped by the subsystem or pathway that their identifiers have in BiGG, VMH, KEGG or MetaCyc, so a group may be only a fragment of its pathway.

- ATP [cytosol_0] + H2O [cytosol_0] + met-L-ala-L [extracellular_0] -> H+ [cytosol_0] + Phosphate [cytosol_0] + ADP [cytosol_0] + met-L-ala-L [cytosol_0]. Dipeptide transport via ABC system (met-ala) (EC 3.A.1.5.-), encoded by kb|g.236119.CDS.595 or kb|g.236119.CDS.591.
- ATP [cytosol_0] + H2O [cytosol_0] + L-Valine [extracellular_0] -> H+ [cytosol_0] + Phosphate [cytosol_0] + ADP [cytosol_0] + L-Valine [cytosol_0]. L-Valine-ABC transport (EC 3.6.3.22), encoded by kb|g.236119.CDS.745 or kb|g.236119.CDS.744 or kb|g.236119.CDS.746.
- ATP [cytosol_0] + H2O [cytosol_0] + Ala-Leu [extracellular_0] -> H+ [cytosol_0] + Phosphate [cytosol_0] + ADP [cytosol_0] + Ala-Leu [cytosol_0]. Dipeptide transport via ABC system (ala-leu) (EC 3.6.3.23, 3.A.1.5.-), encoded by kb|g.236119.CDS.595 or kb|g.236119.CDS.591.
- ATP [cytosol_0] + Gly-Cys [extracellular_0] + H2O [cytosol_0] -> Gly-Cys [cytosol_0] + Phosphate [cytosol_0] + ADP [cytosol_0]. Gly-Cys ABC transporters (EC 3.A.1.5.-), encoded by kb|g.236119.CDS.595 or kb|g.236119.CDS.591.
- 2 H+ [extracellular_0] + NADP [cytosol_0] + NADH [cytosol_0] <-> 2 H+ [cytosol_0] + NAD [cytosol_0] + NADPH [cytosol_0]. NAD(P) transhydrogenase (EC 1.6.1.1), encoded by kb|g.236119.CDS.521 and (kb|g.236119.CDS.523 or kb|g.236119.CDS.522).
- ATP [cytosol_0] + H2O [cytosol_0] + Phosphate [extracellular_0] <-> H+ [cytosol_0] + 2 Phosphate [cytosol_0] + ADP [cytosol_0]. Orthophosphate-ABC transport (EC 3.6.3.27, 3.A.1.7.-, 7.3.2.1), encoded by unknown gene and kb|g.236119.CDS.272 and kb|g.236119.CDS.271 and kb|g.236119.CDS.273.
- 2 H+ [cytosol_0] + 0.5 O2 [cytosol_0] + Menaquinol 8 [cytosol_0] -> 2 H+ [extracellular_0] + H2O [cytosol_0] + Menaquinone 8 [cytosol_0]. cytochrome oxidase bd (menaquinol-8: 2 protons), encoded by kb|g.236119.CDS.91 or kb|g.236119.CDS.92.
- ATP [cytosol_0] + H2O [cytosol_0] + Gly-Tyr [extracellular_0] -> Phosphate [cytosol_0] + ADP [cytosol_0] + Gly-Tyr [cytosol_0]. Gly-Try ABC transporters (EC 3.A.1.5.-), encoded by kb|g.236119.CDS.595 or kb|g.236119.CDS.591.
- ATP [cytosol_0] + H2O [cytosol_0] + Spermidine [extracellular_0] -> H+ [cytosol_0] + Phosphate [cytosol_0] + Spermidine [cytosol_0] + ADP [cytosol_0]. Spermidine-ABC transport (EC 3.6.3.31), encoded by unknown gene and (kb|g.236119.CDS.213 or kb|g.236119.CDS.502) and unknown genes.
- ATP [cytosol_0] + Glycerol-3-phosphate [extracellular_0] + H2O [cytosol_0] -> H+ [cytosol_0] + Glycerol-3-phosphate [cytosol_0] + Phosphate [cytosol_0] + ADP [cytosol_0]. sn-Glycerol ABC transport (EC 3.6.3.20, 7.6.2.j), encoded by kb|g.236119.CDS.118.
- H+ [extracellular_0] + K+ [cytosol_0] <-> H+ [cytosol_0] + K+ [extracellular_0]. potassium transport out via proton antiport (EC 2.A.37.-.-), encoded by kb|g.236119.CDS.208 or kb|g.236119.CDS.507 or kb|g.236119.CDS.207.
- ATP [cytosol_0] + H2O [cytosol_0] + Cys-Gly [extracellular_0] -> H+ [cytosol_0] + Phosphate [cytosol_0] + ADP [cytosol_0] + Cys-Gly [cytosol_0]. Dipeptide transport via ABC system (cgly) (EC 3.6.3.23, 3.A.1.5.-), encoded by kb|g.236119.CDS.595 or kb|g.236119.CDS.591.
- ATP [cytosol_0] + H2O [cytosol_0] + ala-L-glu-L [extracellular_0] -> H+ [cytosol_0] + Phosphate [cytosol_0] + ADP [cytosol_0] + ala-L-glu-L [cytosol_0]. Dipeptide transport via ABC system (ala-glu) (EC 3.A.1.5.-), encoded by kb|g.236119.CDS.595 or kb|g.236119.CDS.591.
- gly-asp-L [extracellular_0] + ATP [cytosol_0] + H2O [cytosol_0] -> H+ [cytosol_0] + gly-asp-L [cytosol_0] + Phosphate [cytosol_0] + ADP [cytosol_0]. Dipeptide transport via ABC system (gly-asp) (EC 3.6.3.23), encoded by kb|g.236119.CDS.595 or kb|g.236119.CDS.591.
- 2.5 H+ [cytosol_0] + Ubiquinol-8 [cytosol_0] + 0.5 O2 [cytosol_0] -> 2.5 H+ [extracellular_0] + H2O [cytosol_0] + Ubiquinone-8 [cytosol_0]. cytochrome oxidase bo3 (ubiquinol-8: 2.5 protons), encoded by unknown genes and kb|g.236119.CDS.92 and kb|g.236119.CDS.91 and unknown gene.
- 6 H+ [cytosol_0] + 2 Cytochrome c2+ [cytosol_0] + 0.5 O2 [cytosol_0] <-> 4 H+ [extracellular_0] + H2O [cytosol_0] + 2 Cytochrome c3+ [cytosol_0]. cytochrome-c oxidase (H+/e- = 2) (EC 1.9.3.1), encoded by unknown gene and kb|g.236119.CDS.94 and kb|g.236119.CDS.88 and kb|g.236119.CDS.87.
- ATP [cytosol_0] + H2O [cytosol_0] + Ala-His [extracellular_0] -> H+ [cytosol_0] + Phosphate [cytosol_0] + Ala-His [cytosol_0] + ADP [cytosol_0]. Dipeptide transport via ABC system (ala-his) (EC 3.6.3.23, 3.A.1.5.-), encoded by kb|g.236119.CDS.595 or kb|g.236119.CDS.591.
- ATP [cytosol_0] + Gly-Leu [extracellular_0] + H2O [cytosol_0] -> Gly-Leu [cytosol_0] + Phosphate [cytosol_0] + ADP [cytosol_0]. Gly-Leu ABC transporters (EC 3.A.1.5.-), encoded by kb|g.236119.CDS.595 or kb|g.236119.CDS.591.
- ATP [cytosol_0] + H2O [cytosol_0] + ala-L-asp-L [extracellular_0] -> H+ [cytosol_0] + Phosphate [cytosol_0] + ADP [cytosol_0] + ala-L-asp-L [cytosol_0]. Dipeptide transport via ABC system (ala-asp) (EC 3.6.3.23, 3.A.1.5.-), encoded by kb|g.236119.CDS.595 or kb|g.236119.CDS.591.
- ATP [cytosol_0] + H2O [cytosol_0] + Ala-Gln [extracellular_0] -> H+ [cytosol_0] + Phosphate [cytosol_0] + ADP [cytosol_0] + Ala-Gln [cytosol_0]. Dipeptide transport via ABC system (ala-gln) (EC 3.6.3.23, 3.A.1.5.-), encoded by kb|g.236119.CDS.595 or kb|g.236119.CDS.591.
- ATP [cytosol_0] + H2O [cytosol_0] + L-Isoleucine [extracellular_0] -> H+ [cytosol_0] + Phosphate [cytosol_0] + ADP [cytosol_0] + L-Isoleucine [cytosol_0]. L-Isoleucine-ABC transport (EC 3.6.3.22), encoded by kb|g.236119.CDS.745 or kb|g.236119.CDS.746 or kb|g.236119.CDS.744.
- NH3 [extracellular_0] <-> NH3 [cytosol_0]. Ammonia transport via diffusion, encoded by kb|g.236119.CDS.194.
- ATP [cytosol_0] + H2O [cytosol_0] + L-Leucine [extracellular_0] -> H+ [cytosol_0] + Phosphate [cytosol_0] + ADP [cytosol_0] + L-Leucine [cytosol_0]. L-Leucine-ABC transport (EC 3.6.3.22), encoded by kb|g.236119.CDS.745 or kb|g.236119.CDS.746 or kb|g.236119.CDS.744.
- HYXN [extracellular_0] + H+ [extracellular_0] <-> HYXN [cytosol_0] + H+ [cytosol_0]. Hypoxanthine ion-coupled transport, encoded by kb|g.236119.CDS.653.
- ATP [cytosol_0] + H2O [cytosol_0] + Fe2+ [extracellular_0] -> H+ [cytosol_0] + Phosphate [cytosol_0] + Fe2+ [cytosol_0] + ADP [cytosol_0]. iron (II) transport via ABC system, encoded by unknown gene.
- Cl- [extracellular_0] <-> Cl- [cytosol_0]. chlorideion transport out via diffusion, encoded by unknown gene.
- ATP [cytosol_0] + H2O [cytosol_0] + gly-glu-L [extracellular_0] -> H+ [cytosol_0] + Phosphate [cytosol_0] + gly-glu-L [cytosol_0] + ADP [cytosol_0]. Dipeptide transport via ABC system (gly-glu), encoded by kb|g.236119.CDS.595 or kb|g.236119.CDS.591.
- ATP [cytosol_0] + H2O [cytosol_0] + Gly-Gln [extracellular_0] -> H+ [cytosol_0] + Phosphate [cytosol_0] + ADP [cytosol_0] + Gly-Gln [cytosol_0]. Dipeptide transport via ABC system (gly-gln) (EC 3.6.3.23, 3.A.1.5.-), encoded by kb|g.236119.CDS.595 or kb|g.236119.CDS.591.
- gly-asn-L [extracellular_0] + ATP [cytosol_0] + H2O [cytosol_0] -> H+ [cytosol_0] + gly-asn-L [cytosol_0] + Phosphate [cytosol_0] + ADP [cytosol_0]. Dipeptide transport via ABC system (gly-asn) (EC 3.A.1.5.-), encoded by kb|g.236119.CDS.595 or kb|g.236119.CDS.591.
- ATP [cytosol_0] + H2O [cytosol_0] + Cd2+ [cytosol_0] -> H+ [cytosol_0] + Phosphate [cytosol_0] + Cd2+ [extracellular_0] + ADP [cytosol_0]. cadmium transport out via ABC system (EC 3.6.3.3, 3.6.3.46, 3.A.3.-.-), encoded by kb|g.236119.CDS.678.
- ATP [cytosol_0] + H2O [cytosol_0] + Hg2+ [cytosol_0] -> H+ [cytosol_0] + Phosphate [cytosol_0] + ADP [cytosol_0] + Hg2+ [extracellular_0]. Mercury (Hg+2) ABC transporter, encoded by kb|g.236119.CDS.678.
- H+ [extracellular_0] + Sulfate [extracellular_0] <-> H+ [cytosol_0] + Sulfate [cytosol_0]. sulfate transport in via proton symport (EC 2.A.53.-.-), encoded by unknown gene.
- ATP [cytosol_0] + H2O [cytosol_0] + L-alanylglycine [extracellular_0] -> H+ [cytosol_0] + Phosphate [cytosol_0] + L-alanylglycine [cytosol_0] + ADP [cytosol_0]. Dipeptide transport via ABC system (ala-gly) (EC 3.6.3.23, 3.A.1.5.-), encoded by kb|g.236119.CDS.595 or kb|g.236119.CDS.591.
- H+ [cytosol_0] + Na+ [extracellular_0] <-> H+ [extracellular_0] + Na+ [cytosol_0]. Proton sodium antiport, encoded by kb|g.236119.CDS.577.
- ATP [cytosol_0] + Gly-Met [extracellular_0] + H2O [cytosol_0] -> H+ [cytosol_0] + Gly-Met [cytosol_0] + Phosphate [cytosol_0] + ADP [cytosol_0]. Dipeptide transport via ABC system (gly-met) (EC 3.6.3.23, 3.A.1.5.-), encoded by kb|g.236119.CDS.595 or kb|g.236119.CDS.591.
- Xylose [extracellular_0] + ATP [cytosol_0] + H2O [cytosol_0] -> Xylose [cytosol_0] + H+ [cytosol_0] + Phosphate [cytosol_0] + ADP [cytosol_0]. D-Xylose-ABC transport, encoded by kb|g.236119.CDS.481 and kb|g.236119.CDS.480 and kb|g.236119.CDS.482.
- ATP [cytosol_0] + H2O [cytosol_0] + Pb [cytosol_0] -> H+ [cytosol_0] + Phosphate [cytosol_0] + ADP [cytosol_0] + Pb [extracellular_0]. Lead (Pb+2) ABC transporter, encoded by kb|g.236119.CDS.678.
- Gly-Phe [extracellular_0] + ATP [cytosol_0] + H2O [cytosol_0] -> Gly-Phe [cytosol_0] + Phosphate [cytosol_0] + ADP [cytosol_0]. Gly-Phe ABC transporters (EC 3.A.1.5.-), encoded by kb|g.236119.CDS.595 or kb|g.236119.CDS.591.
- Urea [extracellular_0] <-> Urea [cytosol_0]. Urea transport via facilitate diffusion, encoded by unknown gene.
- Putrescine [extracellular_0] + ATP [cytosol_0] + H2O [cytosol_0] -> H+ [cytosol_0] + Putrescine [cytosol_0] + Phosphate [cytosol_0] + ADP [cytosol_0]. Putrescine-ABC transport (EC 3.6.3.31), encoded by unknown gene and (kb|g.236119.CDS.213 or kb|g.236119.CDS.502) and unknown genes.
- ATP [cytosol_0] + H2O [cytosol_0] + ala-L-Thr-L [extracellular_0] -> H+ [cytosol_0] + Phosphate [cytosol_0] + ala-L-Thr-L [cytosol_0] + ADP [cytosol_0]. Dipeptide transport via ABC system (ala-thr) (EC 3.A.1.5.-), encoded by kb|g.236119.CDS.595 or kb|g.236119.CDS.591.
- ATP [cytosol_0] + gly-pro-L [extracellular_0] + H2O [cytosol_0] -> H+ [cytosol_0] + gly-pro-L [cytosol_0] + Phosphate [cytosol_0] + ADP [cytosol_0]. Dipeptide transport via ABC system (gly-pro-L) (EC 3.A.1.5.-), encoded by kb|g.236119.CDS.595 or kb|g.236119.CDS.591.
- ATP [cytosol_0] + H2O [cytosol_0] + Mg [extracellular_0] -> H+ [cytosol_0] + Phosphate [cytosol_0] + ADP [cytosol_0] + Mg [cytosol_0]. magnesium transport via ABC system (EC 3.6.3.2, 7.2.2.m), encoded by unknown gene.
- fe3 [extracellular_0] + ATP [cytosol_0] + H2O [cytosol_0] -> fe3 [cytosol_0] + H+ [cytosol_0] + Phosphate [cytosol_0] + ADP [cytosol_0]. Fe3+-ABC transport (EC 3.6.3.30, 7.2.2.e), encoded by unknown gene.
- H2O [cytosol_0] -> H2O [extracellular_0]. H2Ot5, encoded by unknown gene.
- CO2 [extracellular_0] <-> CO2 [cytosol_0]. CO2 transport via diffusion, encoded by unknown gene.
- O2 [extracellular_0] <-> O2 [cytosol_0]. O2 transport via diffusion, encoded by unknown gene.
- Cu2+ [extracellular_0] + ATP [cytosol_0] + H2O [cytosol_0] -> Cu2+ [cytosol_0] + H+ [cytosol_0] + Phosphate [cytosol_0] + ADP [cytosol_0]. Copper transport via ABC system, encoded by kb|g.236119.CDS.678.
- Cu2+ [cytosol_0] + ATP [cytosol_0] + H2O [cytosol_0] -> Cu2+ [extracellular_0] + H+ [cytosol_0] + Phosphate [cytosol_0] + ADP [cytosol_0]. Copper export via ATPase (EC 3.6.3.-, 3.6.3.4, 3.A.3.-.-), encoded by kb|g.236119.CDS.678.

Genes: kb|g.236119.CDS.595, kb|g.236119.CDS.591, kb|g.236119.CDS.745, kb|g.236119.CDS.744, kb|g.236119.CDS.746, kb|g.236119.CDS.521, kb|g.236119.CDS.523, kb|g.236119.CDS.522, kb|g.236119.CDS.272, kb|g.236119.CDS.271, kb|g.236119.CDS.273, kb|g.236119.CDS.91, kb|g.236119.CDS.92, kb|g.236119.CDS.213, kb|g.236119.CDS.502, kb|g.236119.CDS.118, kb|g.236119.CDS.208, kb|g.236119.CDS.507, kb|g.236119.CDS.207, kb|g.236119.CDS.94, kb|g.236119.CDS.88, kb|g.236119.CDS.87, kb|g.236119.CDS.194, kb|g.236119.CDS.653, kb|g.236119.CDS.678, kb|g.236119.CDS.577, kb|g.236119.CDS.481, kb|g.236119.CDS.480, kb|g.236119.CDS.482